One subsystem of Listeria_monocytogenes_SLCC_2378 (opencobra/cobratoolbox), a genome-scale metabolic model of Listeria monocytogenes: 12 reactions and 12 genes.

reaction | equation | compartment | EC | gene rule | PMID
ATP phosphoribosyltransferase | ATP + 5-Phospho-alpha-D-ribose 1-diphosphate -> Diphosphate + 1-(5-Phosphoribosyl)-ATP | cytosol | 2.4.2.17 | 879088.6.peg.598 and 879088.6.peg.599 | -
phosphoribosyl-ATP pyrophosphatase | H2O + 1-(5-Phosphoribosyl)-ATP -> H+ + Diphosphate + 1-(5-Phosphoribosyl)-AMP | cytosol | 3.6.1.31 | 879088.6.peg.591 and 879088.6.peg.592 | -
phosphoribosyl-AMP cyclohydrolase | H2O + 1-(5-Phosphoribosyl)-AMP -> 1-(5-Phosphoribosyl)-5-[(5-phosphoribosylamino)methylideneamino]imidazole-4-carboxamide | cytosol | 3.5.4.19 | 879088.6.peg.591 and 879088.6.peg.592 | -
1-(5-phosphoribosyl)-5-[(5-phosphoribosylamino)methylideneamino)imidazole-4-carboxamide isomerase | 1-(5-Phosphoribosyl)-5-[(5-phosphoribosylamino)methylideneamino]imidazole-4-carboxamide <-> 5-[(5-phospho-1-deoxyribulos-1-ylamino)methylideneamino]-1-(5-phosphoribosyl)imidazole-4-carboxamide | cytosol | 5.3.1.16 | 879088.6.peg.594 | -
Imidazole-glycerol-3-phosphate synthase | L-glutamine + 5-[(5-phospho-1-deoxyribulos-1-ylamino)methylideneamino]-1-(5-phosphoribosyl)imidazole-4-carboxamide -> H+ + L-glutamate(1-) + 5-Amino-1-(5-Phospho-D-ribosyl)imidazole-4-carboxamide + D-erythro-1-(Imidazol-4-yl)glycerol 3-phosphate | cytosol | 2.4.2.-, 4.1.3.-, 4.3.2. | 879088.6.peg.1116 or 879088.6.peg.595 | -
imidazoleglycerol-phosphate dehydratase | D-erythro-1-(Imidazol-4-yl)glycerol 3-phosphate -> H2O + 3-(Imidazol-4-yl)-2-oxopropyl phosphate | cytosol | 4.2.1.19 | 879088.6.peg.596 | -
Histidinol-phosphate aminotransferase (EC 2.6.1.9) | 2-Oxoglutarate + L-Histidinol phosphate <-> L-glutamate(1-) + 3-(Imidazol-4-yl)-2-oxopropyl phosphate | cytosol | 2.6.1.9 | 879088.6.peg.1950 | -
histidinol-phosphatase | H2O + L-Histidinol phosphate -> phosphate + L-Histidinol | cytosol | 3.1.3.15 | 879088.6.peg.600 | -
histidinol dehydrogenase | H2O + 2 NAD+ + L-Histidinol -> 3 H+ + 2 NADH + L-histidine | cytosol | 1.1.1.23 | 879088.6.peg.597 | -
L-histidinol:NAD+ oxidoreductase | NAD+ + L-Histidinol <-> H+ + NADH + L-Histidinal | cytosol | - | 879088.6.peg.597 | -
L-histidinal:NAD+ oxidoreductase | H2O + NAD+ + L-Histidinal -> 2 H+ + NADH + L-histidine | cytosol | - | 879088.6.peg.597 | -
iad[c] amidohydrolase | H2O + Indole-3-acetamide -> Ammonium + indole-3-acetate | cytosol | - | 879088.6.peg.306 | -

Genes: 879088.6.peg.598, 879088.6.peg.599, 879088.6.peg.597, 879088.6.peg.600, 879088.6.peg.1950, 879088.6.peg.1116, 879088.6.peg.595, 879088.6.peg.596, 879088.6.peg.306, 879088.6.peg.591, 879088.6.peg.592, 879088.6.peg.594

Subsystem: Histidine metabolism